Pathway: Sulfur cycle - Trichodesmium erythraeum
KEGG pathway ter01320
Organism: Trichodesmium erythraeum (Prokaryotes > Bacteria > Cyanobacteriota > Trichodesmium)
Derived from the reference map by orthology, which does not show that the pathway is active here.
Class: Pathway map

Assimilatory sulfate reduction, sulfate => H2S (module M00176, complete in this genome)
1. Sulfate => Adenylyl sulfate. ATP + Sulfate <=> Diphosphate + Adenylyl sulfate (R00529, EC 2.7.7.4). Catalysed by sulfate adenylyltransferase: Tery_2625.
2. Adenylyl sulfate => 3'-Phosphoadenylyl sulfate. ATP + Adenylyl sulfate <=> ADP + 3'-Phosphoadenylyl sulfate (R00509, EC 2.7.1.25). Catalysed by adenylylsulfate kinase: Tery_1923, Tery_3968.
3. 3'-Phosphoadenylyl sulfate => Sulfite. Thioredoxin + 3'-Phosphoadenylyl sulfate <=> Thioredoxin disulfide + Sulfite + Adenosine 3',5'-bisphosphate (R02021, EC 1.8.4.8). Catalysed by phosphoadenosine phosphosulfate reductase: Tery_2837.
4. Sulfite => Hydrogen sulfide. Hydrogen sulfide + 6 Oxidized ferredoxin + 3 H2O <=> Sulfite + 6 Reduced ferredoxin + 6 H+ (R00859, EC 1.8.7.1). Catalysed by sulfite reductase (ferredoxin): Tery_3544.

Further reactions
  Hydrogen sulfide => L-Cysteine. O-Acetyl-L-serine + Hydrogen sulfide <=> L-Cysteine + Acetate (R00897, EC 2.5.1.47). Catalysed by cysteine synthase: Tery_1235, Tery_4742.

Modules complete in this genome
  Cysteine biosynthesis, serine => cysteine (M00021)
  Assimilatory sulfate reduction, sulfate => H2S (M00176)
